2016_01_18_meoh_models (marichards/methanococcus): Methionine Salvage
Organism: an organism or community that the file does not name
4 reactions and 4 genes.

- H+ + Phosphate + 5-Methylthioadenosine <-> Adenine + methylthioribose-1-phosphate in the cytosol. 5'-Methylthioadenosine:orthophosphate (EC 2.4.2.28), encoded by mmp0185.
- methylthioribose-1-phosphate <-> methylthioribulose-1-phosphate in the cytosol. 5-Methylthio-5-deoxy-D-ribose-1-phosphate ketol-isomerase (EC 5.3.1.23), encoded by mmp1618.
- methylthioribulose-1-phosphate -> H2O + 2,3-diketo5-methylthio-1-phosphopentane in the cytosol. S-Methyl-5-thio-D-ribulose-1-phosphate hydro-lyase (EC 4.2.1.109), encoded by mmp1187.
- L-Glutamate + 4-methylthio 2-oxobutyrate -> L-Methionine + 2-Oxoglutarate in the cytosol. 2-keto-4-methylthiobutyrate transamination (EC 2.6.1.5, 2.6.1.57), encoded by mmp1527.

Genes: mmp0185, mmp1618, mmp1527, mmp1187